A KEGG organism pathway
Organism: Phreatobacter aquaticus (Prokaryotes > Bacteria > Alphaproteobacteria > Phreatobacter)
Genes are placed on KEGG's reference pathway by orthology. The organism may not use every step.
Only part of this genome's gene assignments is listed here. (part 4 of 8)

Reaction sequence 50 (genes listed for only part of it)
1. GTP <=> 2,5-Diamino-6-(5-phospho-D-ribosylamino)pyrimidin-4(3H)-one. GTP + 4 H2O <=> Formate + 2,5-Diamino-6-(5-phospho-D-ribosylamino)pyrimidin-4(3H)-one + 2 Orthophosphate (R00425, EC 3.5.4.25). Catalysed by GTP cyclohydrolase II: ribA (E8L99_23310); 3,4-dihydroxy 2-butanone 4-phosphate synthase / GTP cyclohydrolase II: ribB (E8L99_11730).
2. 2,5-Diamino-6-(5-phospho-D-ribosylamino)pyrimidin-4(3H)-one <=> 5-Amino-6-(5'-phosphoribosylamino)uracil. 2,5-Diamino-6-(5-phospho-D-ribosylamino)pyrimidin-4(3H)-one + H2O <=> 5-Amino-6-(5'-phosphoribosylamino)uracil + Ammonia (R03459, EC 3.5.4.26). Catalysed by diaminohydroxyphosphoribosylaminopyrimidine deaminase / 5-amino-6-(5-phosphoribosylamino)uracil reductase: ribD (E8L99_14290), E8L99_23305.
3. 5-Amino-6-(5'-phosphoribosylamino)uracil <=> 5-Amino-6-(5'-phospho-D-ribitylamino)uracil. 5-Amino-6-(5'-phospho-D-ribitylamino)uracil + NADP+ <=> 5-Amino-6-(5'-phosphoribosylamino)uracil + NADPH + H+ (R03458, EC 1.1.1.193). Catalysed by diaminohydroxyphosphoribosylaminopyrimidine deaminase / 5-amino-6-(5-phosphoribosylamino)uracil reductase: ribD, E8L99_23305.
4. 5-Amino-6-(5'-phospho-D-ribitylamino)uracil <=> 5-Amino-6-(1-D-ribitylamino)uracil. Reaction R07280.
5. New starting compound: D-Ribulose 5-phosphate <=> L-3,4-Dihydroxybutan-2-one 4-phosphate. D-Ribulose 5-phosphate <=> L-3,4-Dihydroxybutan-2-one 4-phosphate + Formate (R07281, EC 4.1.99.12). Catalysed by 3,4-dihydroxy 2-butanone 4-phosphate synthase / GTP cyclohydrolase II: ribB.
6. 5-Amino-6-(1-D-ribitylamino)uracil + L-3,4-Dihydroxybutan-2-one 4-phosphate <=> 6,7-Dimethyl-8-(D-ribityl)lumazine. 5-Amino-6-(1-D-ribitylamino)uracil + L-3,4-Dihydroxybutan-2-one 4-phosphate <=> 6,7-Dimethyl-8-(D-ribityl)lumazine + 2 H2O + Orthophosphate (R04457, EC 2.5.1.78). Catalysed by 6,7-dimethyl-8-ribityllumazine synthase: E8L99_14300.
7. 6,7-Dimethyl-8-(D-ribityl)lumazine <=> Riboflavin. 2 6,7-Dimethyl-8-(D-ribityl)lumazine <=> Riboflavin + 5-Amino-6-(1-D-ribitylamino)uracil (R00066, EC 2.5.1.9). Catalysed by riboflavin synthase: E8L99_14295.
8. Riboflavin <=> FMN. ATP + Riboflavin <=> ADP + FMN (R00549, EC 2.7.1.26). Catalysed by riboflavin kinase / FMN adenylyltransferase: E8L99_09800.
9. FMN <=> FAD. ATP + FMN <=> Diphosphate + FAD (R00161, EC 2.7.7.2). Catalysed by riboflavin kinase / FMN adenylyltransferase: E8L99_09800.

Reaction sequence 51 (genes listed for only part of it)
1. D-Glyceraldehyde 3-phosphate + Pyruvate <=> 1-Deoxy-D-xylulose 5-phosphate. Pyruvate + D-Glyceraldehyde 3-phosphate <=> 1-Deoxy-D-xylulose 5-phosphate + CO2 (R05636, EC 2.2.1.7). Catalysed by 1-deoxy-D-xylulose-5-phosphate synthase: E8L99_11800.
2. 1-Deoxy-D-xylulose 5-phosphate <=> 2-C-Methyl-D-erythritol 4-phosphate. 2-C-Methyl-D-erythritol 4-phosphate + NADP+ <=> 1-Deoxy-D-xylulose 5-phosphate + NADPH + H+ (R05688, EC 1.1.1.267). Catalysed by 1-deoxy-D-xylulose-5-phosphate reductoisomerase: E8L99_17945.
3. 2-C-Methyl-D-erythritol 4-phosphate <=> 4-(Cytidine 5'-diphospho)-2-C-methyl-D-erythritol. 2-C-Methyl-D-erythritol 4-phosphate + CTP <=> 4-(Cytidine 5'-diphospho)-2-C-methyl-D-erythritol + Diphosphate (R05633, EC 2.7.7.60). Catalysed by 2-C-methyl-D-erythritol 4-phosphate cytidylyltransferase / 2-C-methyl-D-erythritol 2,4-cyclodiphosphate synthase: E8L99_17795.
4. 4-(Cytidine 5'-diphospho)-2-C-methyl-D-erythritol <=> 2-Phospho-4-(cytidine 5'-diphospho)-2-C-methyl-D-erythritol. 4-(Cytidine 5'-diphospho)-2-C-methyl-D-erythritol + ATP <=> 2-Phospho-4-(cytidine 5'-diphospho)-2-C-methyl-D-erythritol + ADP (R05634, EC 2.7.1.148). Catalysed by 4-diphosphocytidyl-2-C-methyl-D-erythritol kinase: E8L99_22080.
5. 2-Phospho-4-(cytidine 5'-diphospho)-2-C-methyl-D-erythritol <=> 2-C-Methyl-D-erythritol 2,4-cyclodiphosphate. 2-Phospho-4-(cytidine 5'-diphospho)-2-C-methyl-D-erythritol <=> 2-C-Methyl-D-erythritol 2,4-cyclodiphosphate + CMP (R05637, EC 4.6.1.12). Catalysed by 2-C-methyl-D-erythritol 4-phosphate cytidylyltransferase / 2-C-methyl-D-erythritol 2,4-cyclodiphosphate synthase: E8L99_17795.
6. 2-C-Methyl-D-erythritol 2,4-cyclodiphosphate <=> 1-Hydroxy-2-methyl-2-butenyl 4-diphosphate. 2-C-Methyl-D-erythritol 2,4-cyclodiphosphate + 2 Reduced ferredoxin <=> 1-Hydroxy-2-methyl-2-butenyl 4-diphosphate + H2O + 2 Oxidized ferredoxin (R08689, EC 1.17.7.1). Catalysed by (E)-4-hydroxy-3-methylbut-2-enyl-diphosphate synthase: ispG (E8L99_03160). Alternatively: 1-Hydroxy-2-methyl-2-butenyl 4-diphosphate + H2O + Oxidized flavodoxin <=> 2-C-Methyl-D-erythritol 2,4-cyclodiphosphate + Reduced flavodoxin (R10859, EC 1.17.7.3). Catalysed by (E)-4-hydroxy-3-methylbut-2-enyl-diphosphate synthase: ispG.
7. 1-Hydroxy-2-methyl-2-butenyl 4-diphosphate <=> Isopentenyl diphosphate. 1-Hydroxy-2-methyl-2-butenyl 4-diphosphate + 2 Reduced ferredoxin + 2 H+ <=> Isopentenyl diphosphate + 2 Oxidized ferredoxin + H2O (R05884, EC 1.17.7.4). Catalysed by 4-hydroxy-3-methylbut-2-en-1-yl diphosphate reductase: ispH (E8L99_22740).
8. Isopentenyl diphosphate <=> Dimethylallyl diphosphate. Reaction R01123.

Reaction sequence 52 (genes listed for only part of it)
1. GTP <=> Formamidopyrimidine nucleoside triphosphate. GTP + H2O <=> Formamidopyrimidine nucleoside triphosphate (R00428, EC 3.5.4.16). Catalysed by GTP cyclohydrolase IA: folE (E8L99_15445).
2. Formamidopyrimidine nucleoside triphosphate <=> 2,5-Diaminopyrimidine nucleoside triphosphate. Formamidopyrimidine nucleoside triphosphate + H2O <=> 2,5-Diaminopyrimidine nucleoside triphosphate + Formate (R05046, EC 3.5.4.16). Catalysed by GTP cyclohydrolase IA: folE.
3. 2,5-Diaminopyrimidine nucleoside triphosphate <=> 2,5-Diamino-6-(5'-triphosphoryl-3',4'-trihydroxy-2'-oxopentyl)-amino-4-oxopyrimidine (R05048, EC 3.5.4.16). Catalysed by GTP cyclohydrolase IA: folE.
4. 2,5-Diamino-6-(5'-triphosphoryl-3',4'-trihydroxy-2'-oxopentyl)-amino-4-oxopyrimidine <=> 7,8-Dihydroneopterin 3'-triphosphate. 7,8-Dihydroneopterin 3'-triphosphate + H2O <=> 2,5-Diamino-6-(5'-triphosphoryl-3',4'-trihydroxy-2'-oxopentyl)-amino-4-oxopyrimidine (R04639, EC 3.5.4.16). Catalysed by GTP cyclohydrolase IA: folE.
5. 7,8-Dihydroneopterin 3'-triphosphate <=> Dihydroneopterin phosphate. Reaction R04638.
6. Dihydroneopterin phosphate <=> 7,8-Dihydroneopterin. Reaction R04621.
7. 7,8-Dihydroneopterin <=> 6-(Hydroxymethyl)-7,8-dihydropterin. Reaction R03504.
8. 6-(Hydroxymethyl)-7,8-dihydropterin <=> 6-Hydroxymethyl-7,8-dihydropterin diphosphate. Reaction R03503.
9. From the product of step 7: 6-(Hydroxymethyl)-7,8-dihydropterin <=> Dihydropteroate. Reaction R03066.
10. From the product of step 8: 6-Hydroxymethyl-7,8-dihydropterin diphosphate <=> Dihydropteroate. Reaction R03067.
11. Dihydropteroate <=> Dihydrofolate. ATP + Dihydropteroate + L-Glutamate <=> ADP + Orthophosphate + Dihydrofolate (R02237, EC 6.3.2.12, 6.3.2.17). Catalysed by dihydrofolate synthase / folylpolyglutamate synthase: E8L99_13640.
12. Dihydrofolate <=> Tetrahydrofolate. Tetrahydrofolate + NAD+ <=> Dihydrofolate + NADH + H+ (R00936, EC 1.5.1.3). Catalysed by dihydrofolate reductase: E8L99_09945. Alternatively: Tetrahydrofolate + NADP+ <=> Dihydrofolate + NADPH + H+ (R00939, EC 1.5.1.3). Catalysed by dihydrofolate reductase: E8L99_09945.

Reaction sequence 53 (genes listed for only part of it)
1. Glycine <=> L-Serine. Reaction R00945 (E8L99_14280), as in step 1 of reaction sequence 22.
2. L-Serine <=> Hydroxypyruvate. L-Serine + Glyoxylate <=> Hydroxypyruvate + Glycine (R00588, EC 2.6.1.45). Catalysed by alanine-glyoxylate transaminase / serine-glyoxylate transaminase / serine-pyruvate transaminase: E8L99_12595, E8L99_12835.
3. Hydroxypyruvate <=> D-Glycerate. D-Glycerate + NAD+ <=> Hydroxypyruvate + NADH + H+ (R01388, EC 1.1.1.26, 1.1.1.81). Catalysed by glyoxylate reductase: E8L99_04955; glyoxylate/hydroxypyruvate reductase: E8L99_01525, E8L99_08830.
4. D-Glycerate <=> 2-Phospho-D-glycerate. D-Glycerate + ATP <=> 2-Phospho-D-glycerate + ADP (R08572, EC 2.7.1.165). Catalysed by glycerate 2-kinase: E8L99_08325.
5. 2-Phospho-D-glycerate <=> Phosphoenolpyruvate. Reaction R00658 (E8L99_17430), as in step 2 of reaction sequence 9.
6. Phosphoenolpyruvate <=> Oxaloacetate. Reaction R00345.
7. Oxaloacetate <=> (S)-Malate. Reaction R00342 (mdh), as in step 10 of reaction sequence 42.
8. (S)-Malate <=> L-Malyl-CoA. Reaction R01256.
9. L-Malyl-CoA <=> Glyoxylate. Reaction R00473 (E8L99_17855), as in step 10 of reaction sequence 43.
10. Glyoxylate <=> Glycine. Reaction R00588 (E8L99_12595, E8L99_12835), as in step 2 of reaction sequence 53.

Reaction sequence 54 (genes listed for only part of it)
1. L-Glutamyl-tRNA(Glu) <=> (S)-4-Amino-5-oxopentanoate. Reaction R04109.
2. (S)-4-Amino-5-oxopentanoate <=> 5-Aminolevulinate. Reaction R02272 (E8L99_21550), as in step 3 of reaction sequence 46.
3. 5-Aminolevulinate <=> Porphobilinogen. Reaction R00036 (hemB), as in step 4 of reaction sequence 46.
4. Porphobilinogen <=> Hydroxymethylbilane. Reaction R00084 (hemC), as in step 5 of reaction sequence 46.
5. Hydroxymethylbilane <=> Uroporphyrinogen III. Reaction R03165 (E8L99_05500), as in step 6 of reaction sequence 46.
6. Uroporphyrinogen III <=> Precorrin 2. 2 S-Adenosyl-L-methionine + Uroporphyrinogen III <=> 2 S-Adenosyl-L-homocysteine + Precorrin 2 (R03194, EC 2.1.1.107). Catalysed by uroporphyrin-III C-methyltransferase / precorrin-2 dehydrogenase / sirohydrochlorin ferrochelatase: cobA (E8L99_17375).
7. Precorrin 2 <=> Sirohydrochlorin. Precorrin 2 + NAD+ <=> Sirohydrochlorin + NADH + H+ (R03947, EC 1.3.1.76). Catalysed by uroporphyrin-III C-methyltransferase / precorrin-2 dehydrogenase / sirohydrochlorin ferrochelatase: cobA.
8. Sirohydrochlorin <=> Siroheme. Siroheme + 2 H+ <=> Fe2+ + Sirohydrochlorin (R02864, EC 4.99.1.4). Catalysed by uroporphyrin-III C-methyltransferase / precorrin-2 dehydrogenase / sirohydrochlorin ferrochelatase: cobA.

Reaction sequence 55
1. L-Glutamine <=> Carbamoyl phosphate. 2 ATP + L-Glutamine + HCO3- + H2O <=> 2 ADP + Orthophosphate + L-Glutamate + Carbamoyl phosphate (R00575, EC 6.3.5.5). Catalysed by carbamoyl-phosphate synthase large subunit: carB (E8L99_00075); carbamoyl-phosphate synthase small subunit: carA (E8L99_00050).
2. Carbamoyl phosphate <=> N-Carbamoyl-L-aspartate. Carbamoyl phosphate + L-Aspartate <=> Orthophosphate + N-Carbamoyl-L-aspartate (R01397, EC 2.1.3.2). Catalysed by aspartate carbamoyltransferase catalytic subunit: E8L99_18690.
3. N-Carbamoyl-L-aspartate <=> (S)-Dihydroorotate. (S)-Dihydroorotate + H2O <=> N-Carbamoyl-L-aspartate (R01993, EC 3.5.2.3). Catalysed by dihydroorotase: E8L99_00190, E8L99_01720, allB (E8L99_04590), E8L99_11105, E8L99_18695.
4. (S)-Dihydroorotate <=> Orotate. (S)-Dihydroorotate + Quinone <=> Orotate + Hydroquinone (R01868, EC 1.3.5.2). Catalysed by dihydroorotate dehydrogenase: E8L99_11925.
5. Orotate + 5-Phospho-alpha-D-ribose 1-diphosphate <=> Orotidine 5'-phosphate. Orotidine 5'-phosphate + Diphosphate <=> Orotate + 5-Phospho-alpha-D-ribose 1-diphosphate (R01870, EC 2.4.2.10). Catalysed by orotate phosphoribosyltransferase: E8L99_15385.
6. Orotidine 5'-phosphate <=> UMP. Orotidine 5'-phosphate <=> UMP + CO2 (R00965, EC 4.1.1.23). Catalysed by orotidine-5'-phosphate decarboxylase: pyrF (E8L99_13705).

Reaction sequence 56 (genes listed for only part of it)
1. GTP <=> Formamidopyrimidine nucleoside triphosphate. Reaction R00428 (folE), as in step 1 of reaction sequence 52.
2. Formamidopyrimidine nucleoside triphosphate <=> 2,5-Diaminopyrimidine nucleoside triphosphate. Reaction R05046 (folE), as in step 2 of reaction sequence 52.
3. 2,5-Diaminopyrimidine nucleoside triphosphate <=> 2,5-Diamino-6-(5'-triphosphoryl-3',4'-trihydroxy-2'-oxopentyl)-amino-4-oxopyrimidine. Reaction R05048 (folE), as in step 3 of reaction sequence 52.
4. 2,5-Diamino-6-(5'-triphosphoryl-3',4'-trihydroxy-2'-oxopentyl)-amino-4-oxopyrimidine <=> 7,8-Dihydroneopterin 3'-triphosphate. Reaction R04639 (folE), as in step 4 of reaction sequence 52.
5. 7,8-Dihydroneopterin 3'-triphosphate <=> 6-Carboxy-5,6,7,8-tetrahydropterin. Reaction R09959.
6. 6-Carboxy-5,6,7,8-tetrahydropterin <=> 7-Carboxy-7-carbaguanine. Reaction R10002.
7. 7-Carboxy-7-carbaguanine <=> 7-Cyano-7-carbaguanine. 2 ATP + Ammonia + 7-Carboxy-7-carbaguanine <=> 2 AMP + 2 Diphosphate + 7-Cyano-7-carbaguanine (R09978, EC 6.3.4.20). Catalysed by 7-cyano-7-deazaguanine synthase: queC (E8L99_22075).
8. 7-Cyano-7-carbaguanine <=> 7-Aminomethyl-7-carbaguanine. 7-Aminomethyl-7-carbaguanine + 2 NADP+ <=> 7-Cyano-7-carbaguanine + 2 NADPH + 2 H+ (R07605, EC 1.7.1.13). Catalysed by 7-cyano-7-deazaguanine reductase: queF (E8L99_17420).

Reaction sequence 57 (genes listed for only part of it)
1. L-Leucine <=> 4-Methyl-2-oxopentanoate. L-Leucine + 2-Oxoglutarate <=> 4-Methyl-2-oxopentanoate + L-Glutamate (R01090, EC 2.6.1.42). Catalysed by branched-chain amino acid aminotransferase: E8L99_11525, E8L99_12885, E8L99_23655.
2. 4-Methyl-2-oxopentanoate + Enzyme N6-(lipoyl)lysine => [Dihydrolipoyllysine-residue (2-methylpropanoyl)transferase] S-(3-methylbutanoyl)dihydrolipoyllysine. Reaction R07601 then R07602.
3. [Dihydrolipoyllysine-residue (2-methylpropanoyl)transferase] S-(3-methylbutanoyl)dihydrolipoyllysine <=> 3-Methylbutanoyl-CoA + Enzyme N6-(dihydrolipoyl)lysine. Reaction R04097.
4. Enzyme N6-(dihydrolipoyl)lysine <=> Enzyme N6-(lipoyl)lysine. Reaction R07618 (E8L99_10965, lpdA), as in step 4 of reaction sequence 32.
5. From the product of step 3: 3-Methylbutanoyl-CoA <=> 3-Methylcrotonyl-CoA. 3-Methylbutanoyl-CoA + FAD <=> 3-Methylcrotonyl-CoA + FADH2 (R04095, EC 1.3.8.4, 1.3.8.7). Catalysed by acyl-CoA dehydrogenase: E8L99_00230, E8L99_01105, E8L99_01495, E8L99_06795, E8L99_09245, E8L99_09255, E8L99_09380, E8L99_11435, E8L99_22950, E8L99_23560; isovaleryl-CoA dehydrogenase: E8L99_19245, E8L99_19530.
6. 3-Methylcrotonyl-CoA <=> 3-Methylglutaconyl-CoA. ATP + 3-Methylcrotonyl-CoA + HCO3- <=> ADP + Orthophosphate + 3-Methylglutaconyl-CoA (R04138, EC 6.4.1.4). Catalysed by 3-methylcrotonyl-CoA carboxylase alpha subunit: E8L99_06075, E8L99_19185; 3-methylcrotonyl-CoA carboxylase beta subunit: E8L99_06080, E8L99_19200, E8L99_19510.
7. 3-Methylglutaconyl-CoA <=> (S)-3-Hydroxy-3-methylglutaryl-CoA. Reaction R02085.
8. (S)-3-Hydroxy-3-methylglutaryl-CoA <=> Acetoacetate. (S)-3-Hydroxy-3-methylglutaryl-CoA <=> Acetyl-CoA + Acetoacetate (R01360, EC 4.1.3.4). Catalysed by hydroxymethylglutaryl-CoA lyase: E8L99_07635.

Reaction sequence 58
1. L-Tyrosine <=> 3-(4-Hydroxyphenyl)pyruvate. L-Tyrosine + 2-Oxoglutarate <=> 3-(4-Hydroxyphenyl)pyruvate + L-Glutamate (R00734, EC 2.6.1.1, 2.6.1.9). Catalysed by aspartate aminotransferase: E8L99_22235; histidinol-phosphate aminotransferase: E8L99_02895.
2. 3-(4-Hydroxyphenyl)pyruvate <=> Homogentisate. 3-(4-Hydroxyphenyl)pyruvate + Oxygen <=> Homogentisate + CO2 (R02521, EC 1.13.11.27). Catalysed by 4-hydroxyphenylpyruvate dioxygenase: hppD (E8L99_02325).
3. Homogentisate <=> 4-Maleylacetoacetate. Homogentisate + Oxygen <=> 4-Maleylacetoacetate (R02519, EC 1.13.11.5). Catalysed by homogentisate 1,2-dioxygenase: E8L99_15725.
4. 4-Maleylacetoacetate <=> 4-Fumarylacetoacetate (R03181, EC 5.2.1.2). Catalysed by maleylacetoacetate isomerase: maiA (E8L99_08670).
5. 4-Fumarylacetoacetate <=> Acetoacetate + Fumarate. Acetoacetate + Fumarate <=> 4-Fumarylacetoacetate + H2O (R01364, EC 3.7.1.2). Catalysed by fumarylacetoacetate (FAA) hydrolase: E8L99_08660.

Reaction sequence 59 (genes listed for only part of it)
1. D-Erythrose 4-phosphate <=> 4-Phospho-D-erythronate. Reaction R01825.
2. 4-Phospho-D-erythronate <=> 2-Oxo-3-hydroxy-4-phosphobutanoate. Reaction R04210.
3. 2-Oxo-3-hydroxy-4-phosphobutanoate <=> O-Phospho-4-hydroxy-L-threonine. O-Phospho-4-hydroxy-L-threonine + 2-Oxoglutarate <=> 2-Oxo-3-hydroxy-4-phosphobutanoate + L-Glutamate (R05085, EC 2.6.1.52). Catalysed by phosphoserine aminotransferase: E8L99_23065.
4. O-Phospho-4-hydroxy-L-threonine <=> 2-Amino-3-oxo-4-phosphonooxybutyrate. O-Phospho-4-hydroxy-L-threonine + NAD+ <=> 2-Amino-3-oxo-4-phosphonooxybutyrate + NADH + H+ (R05681, EC 1.1.1.262). Catalysed by 4-hydroxythreonine-4-phosphate dehydrogenase: pdxA (E8L99_15235).
5. 2-Amino-3-oxo-4-phosphonooxybutyrate <=> 3-Amino-2-oxopropyl phosphate. 2-Amino-3-oxo-4-phosphonooxybutyrate <=> 3-Amino-2-oxopropyl phosphate + CO2 (R07406, EC 1.1.1.262). Catalysed by 4-hydroxythreonine-4-phosphate dehydrogenase: pdxA.
6. 3-Amino-2-oxopropyl phosphate <=> Pyridoxine phosphate. 3-Amino-2-oxopropyl phosphate + 1-Deoxy-D-xylulose 5-phosphate <=> Pyridoxine phosphate + Orthophosphate + 2 H2O (R05838, EC 2.6.99.2). Catalysed by pyridoxine 5-phosphate synthase: E8L99_10825.
7. Pyridoxine phosphate <=> Pyridoxal phosphate. Pyridoxine phosphate + Oxygen <=> Hydrogen peroxide + Pyridoxal phosphate (R00278, EC 1.4.3.5). Catalysed by pyridoxamine 5'-phosphate oxidase: pdxH (E8L99_06560).

Reaction sequence 60 (genes listed for only part of it)
1. Uracil <=> 5,6-Dihydrouracil. Reaction R00978 or R00977.
2. 5,6-Dihydrouracil <=> 3-Ureidopropionate. 5,6-Dihydrouracil + H2O <=> 3-Ureidopropionate (R02269, EC 3.5.2.2). Catalysed by dihydropyrimidinase: hydA (E8L99_00340), hydA (E8L99_08870), hydA (E8L99_09240), hydA (E8L99_17130).
3. 3-Ureidopropionate <=> beta-Alanine. 3-Ureidopropionate + H2O <=> beta-Alanine + CO2 + Ammonia (R00905, EC 3.5.1.6). Catalysed by beta-ureidopropionase / N-carbamoyl-L-amino-acid hydrolase: E8L99_02450, E8L99_04900, E8L99_06040.
4. New starting compound: Thymine <=> (R)-5,6-Dihydrothymine. Reaction R01415 or R11026.
5. (R)-5,6-Dihydrothymine <=> (R)-3-Ureidoisobutyrate. (R)-5,6-Dihydrothymine + H2O <=> (R)-3-Ureidoisobutyrate (R03055, EC 3.5.2.2). Catalysed by dihydropyrimidinase: hydA.
6. (R)-3-Ureidoisobutyrate <=> (R)-3-Amino-2-methylpropanoate. (R)-3-Ureidoisobutyrate + H2O <=> (R)-3-Amino-2-methylpropanoate + CO2 + Ammonia (R04666, EC 3.5.1.6). Catalysed by beta-ureidopropionase / N-carbamoyl-L-amino-acid hydrolase: E8L99_02450, E8L99_04900, E8L99_06040.

Reaction sequence 61 (genes listed for only part of it)
1. D-Glucuronate <=> D-Fructuronate (R01482, EC 5.3.1.12). Catalysed by glucuronate isomerase: uxaC (E8L99_07925).
2. D-Fructuronate <=> D-Mannonate. D-Mannonate + NAD+ <=> D-Fructuronate + NADH + H+ (R02454, EC 1.1.1.57). Catalysed by fructuronate reductase: E8L99_07930.
3. D-Mannonate <=> 2-Dehydro-3-deoxy-D-gluconate. Reaction R05606.
4. 2-Dehydro-3-deoxy-D-gluconate <=> 2-Dehydro-3-deoxy-6-phospho-D-gluconate. ATP + 2-Dehydro-3-deoxy-D-gluconate <=> ADP + 2-Dehydro-3-deoxy-6-phospho-D-gluconate (R01541, EC 2.7.1.45). Catalysed by 2-dehydro-3-deoxygluconokinase: E8L99_12625.
5. 2-Dehydro-3-deoxy-6-phospho-D-gluconate <=> Pyruvate + D-Glyceraldehyde 3-phosphate. 2-Dehydro-3-deoxy-6-phospho-D-gluconate <=> D-Glyceraldehyde 3-phosphate + Pyruvate (R05605, EC 4.1.2.14). Catalysed by 2-dehydro-3-deoxyphosphogluconate aldolase / (4S)-4-hydroxy-2-oxoglutarate aldolase: eda (E8L99_02310).

Reaction sequence 62 (genes listed for only part of it)
1. L-Histidine <=> Urocanate. L-Histidine <=> Urocanate + Ammonia (R01168, EC 4.3.1.3). Catalysed by histidine ammonia-lyase: hutH (E8L99_17025).
2. Urocanate <=> 4-Imidazolone-5-propanoate. 4-Imidazolone-5-propanoate <=> Urocanate + H2O (R02914, EC 4.2.1.49). Catalysed by urocanate hydratase: E8L99_17030.
3. 4-Imidazolone-5-propanoate <=> N-Formimino-L-glutamate. 4-Imidazolone-5-propanoate + H2O <=> N-Formimino-L-glutamate (R02288, EC 3.5.2.7). Catalysed by imidazolonepropionase: E8L99_05335.
4. N-Formimino-L-glutamate <=> N-Formyl-L-glutamate. N-Formimino-L-glutamate + H2O <=> N-Formyl-L-glutamate + Ammonia (R02286, EC 3.5.3.13). Catalysed by formimidoylglutamate deiminase: E8L99_05330.
5. N-Formyl-L-glutamate <=> L-Glutamate. Reaction R00525.

Reaction sequence 63 (genes listed for only part of it)
1. L-Aspartate <=> Iminoaspartate. L-Aspartate + NAD+ <=> Iminoaspartate + NADH + H+ (R07410, EC 1.4.1.21). Catalysed by aspartate dehydrogenase: E8L99_12615, E8L99_13005. Alternatively: L-Aspartate + NADP+ <=> Iminoaspartate + NADPH + H+ (R07407, EC 1.4.1.21). Catalysed by aspartate dehydrogenase: E8L99_12615, E8L99_13005.
2. Iminoaspartate <=> Quinolinate. Reaction R04292.
3. Quinolinate <=> Nicotinate D-ribonucleotide. Reaction R03348.
4. Nicotinate D-ribonucleotide <=> Deamino-NAD+. ATP + Nicotinate D-ribonucleotide <=> Diphosphate + Deamino-NAD+ (R03005, EC 2.7.7.18). Catalysed by nicotinate-nucleotide adenylyltransferase: E8L99_08255.
5. Deamino-NAD+ <=> NAD+. ATP + Deamino-NAD+ + Ammonia <=> AMP + Diphosphate + NAD+ (R00189, EC 6.3.1.5). Catalysed by NAD+ synthase: E8L99_08640.

Reaction sequence 64 (genes listed for only part of it)
1. Xanthine <=> Urate. Reaction R02103 or R02107.
2. Urate <=> 5-Hydroxyisourate. Urate + NADH + H+ + Oxygen <=> 5-Hydroxyisourate + NAD+ + H2O (R09514, EC 1.14.13.113). Catalysed by FAD-dependent urate hydroxylase: E8L99_10475, E8L99_21530.
3. 5-Hydroxyisourate <=> 5-Hydroxy-2-oxo-4-ureido-2,5-dihydro-1H-imidazole-5-carboxylate. 5-Hydroxyisourate + H2O <=> 5-Hydroxy-2-oxo-4-ureido-2,5-dihydro-1H-imidazole-5-carboxylate (R06601, EC 3.5.2.17). Catalysed by 5-hydroxyisourate hydrolase: uraH (E8L99_17830).
4. 5-Hydroxy-2-oxo-4-ureido-2,5-dihydro-1H-imidazole-5-carboxylate <=> (S)-Allantoin. 5-Hydroxy-2-oxo-4-ureido-2,5-dihydro-1H-imidazole-5-carboxylate <=> (S)-Allantoin + CO2 (R06604, EC 4.1.1.97). Catalysed by 2-oxo-4-hydroxy-4-carboxy-5-ureidoimidazoline decarboxylase: uraD (E8L99_17160).
5. (S)-Allantoin <=> Allantoate. (S)-Allantoin + H2O <=> Allantoate (R02425, EC 3.5.2.5). Catalysed by allantoinase: E8L99_18000.
6. Allantoate <=> Urea. Reaction R02422.

Reaction sequence 65 (genes listed for only part of it)
1. AMP <=> IMP. Reaction R00181.
2. IMP <=> Inosine. IMP + H2O <=> Inosine + Orthophosphate (R01126, EC 3.1.3.5). Catalysed by 5'-nucleotidase: E8L99_13380; 5'/3'-nucleotidase: surE (E8L99_16890).
3. From the substrate of step 1: AMP <=> Adenosine. AMP + H2O <=> Adenosine + Orthophosphate (R00183, EC 3.1.3.5). Catalysed by 5'-nucleotidase: E8L99_13380; 5'/3'-nucleotidase: surE.
4. Adenosine <=> Inosine. Adenosine + H2O <=> Inosine + Ammonia (R01560, EC 3.5.4.4). Catalysed by purine-nucleoside/S-methyl-5'-thioadenosine phosphorylase / adenosine deaminase: pgeF (E8L99_00280).
5. Inosine <=> Hypoxanthine. Inosine + Orthophosphate <=> Hypoxanthine + alpha-D-Ribose 1-phosphate (R01863, EC 2.4.2.1). Catalysed by purine-nucleoside phosphorylase: E8L99_04820; purine-nucleoside/S-methyl-5'-thioadenosine phosphorylase / adenosine deaminase: pgeF.
6. Hypoxanthine <=> Xanthine. Reaction R01768 or R01769.
7. Xanthine <=> Urate. Reaction R02103 or R02107.

Reaction sequence 66 (genes listed for only part of it)
1. Glycine + NAD+ <=> ADP-5-ethyl-4-methylthiazole-2-carboxylate. Reaction R12026.
2. ADP-5-ethyl-4-methylthiazole-2-carboxylate <=> 2-(2-Carboxy-4-methylthiazol-5-yl)ethyl phosphate. Reaction R10711.
3. New starting compound: Aminoimidazole ribotide <=> 4-Amino-2-methyl-5-(phosphooxymethyl)pyrimidine. Aminoimidazole ribotide + S-Adenosyl-L-methionine <=> 4-Amino-2-methyl-5-(phosphooxymethyl)pyrimidine + 5'-Deoxyadenosine + L-Methionine + Formate + CO (R03472, EC 4.1.99.17). Catalysed by phosphomethylpyrimidine synthase: thiC (E8L99_06380).
4. 4-Amino-2-methyl-5-(phosphooxymethyl)pyrimidine <=> 4-Amino-5-hydroxymethyl-2-methylpyrimidine diphosphate. Reaction R04509 (thiD), as in step 3 of reaction sequence 29.
5. 4-Amino-5-hydroxymethyl-2-methylpyrimidine diphosphate + 2-(2-Carboxy-4-methylthiazol-5-yl)ethyl phosphate <=> Thiamin monophosphate. 4-Amino-5-hydroxymethyl-2-methylpyrimidine diphosphate + 2-(2-Carboxy-4-methylthiazol-5-yl)ethyl phosphate <=> Thiamin monophosphate + Diphosphate + CO2 (R10712, EC 2.5.1.3). Catalysed by thiamine-phosphate pyrophosphorylase: E8L99_06375, E8L99_13795.
6. Thiamin monophosphate <=> Thiamin diphosphate. ATP + Thiamin monophosphate <=> ADP + Thiamin diphosphate (R00617, EC 2.7.4.16). Catalysed by thiamine-monophosphate kinase: thiL (E8L99_14310).

Reaction sequence 67 (genes listed for only part of it)
1. D-Ribulose 5-phosphate <=> D-Arabinose 5-phosphate. D-Arabinose 5-phosphate <=> D-Ribulose 5-phosphate (R01530, EC 5.3.1.13). Catalysed by arabinose-5-phosphate isomerase: E8L99_02180.
2. D-Arabinose 5-phosphate <=> 3-Deoxy-D-manno-octulosonate 8-phosphate. 3-Deoxy-D-manno-octulosonate 8-phosphate + Orthophosphate <=> Phosphoenolpyruvate + D-Arabinose 5-phosphate + H2O (R03254, EC 2.5.1.55). Catalysed by 2-dehydro-3-deoxyphosphooctonate aldolase (KDO 8-P synthase): E8L99_18765.
3. 3-Deoxy-D-manno-octulosonate 8-phosphate <=> 3-Deoxy-D-manno-octulosonate. Reaction R03350.
4. 3-Deoxy-D-manno-octulosonate <=> CMP-3-deoxy-D-manno-octulosonate. CTP + 3-Deoxy-D-manno-octulosonate <=> Diphosphate + CMP-3-deoxy-D-manno-octulosonate (R03351, EC 2.7.7.38). Catalysed by 3-deoxy-manno-octulosonate cytidylyltransferase (CMP-KDO synthetase): E8L99_07975.

Reaction sequence 68 (genes listed for only part of it)
1. L-Valine <=> 3-Methyl-2-oxobutanoic acid. Reaction R01214 (E8L99_11525, E8L99_12885, E8L99_23655), as in step 5 of reaction sequence 3.
2. 3-Methyl-2-oxobutanoic acid <=> 2-Dehydropantoate. Reaction R01226.
3. 2-Dehydropantoate <=> (R)-Pantoate. (R)-Pantoate + NADP+ <=> 2-Dehydropantoate + NADPH + H+ (R02472, EC 1.1.1.169). Catalysed by 2-dehydropantoate 2-reductase: E8L99_02840, E8L99_13540, E8L99_14035, E8L99_17095.
4. New starting compound: L-Aspartate <=> beta-Alanine. Reaction R00489.
5. (R)-Pantoate + beta-Alanine <=> Pantothenate. ATP + (R)-Pantoate + beta-Alanine <=> AMP + Diphosphate + Pantothenate (R02473, EC 6.3.2.1). Catalysed by pantoate--beta-alanine ligase: E8L99_19160.

Reaction sequence 69 (genes listed for only part of it)
1. Sulfate <=> Adenylyl sulfate. ATP + Sulfate <=> Diphosphate + Adenylyl sulfate (R00529, EC 2.7.7.4). Catalysed by bifunctional enzyme CysN/CysC: cysC (E8L99_21585); sulfate adenylyltransferase subunit 2: cysD (E8L99_21580).
2. Adenylyl sulfate <=> 3'-Phosphoadenylyl sulfate. ATP + Adenylyl sulfate <=> ADP + 3'-Phosphoadenylyl sulfate (R00509, EC 2.7.1.25). Catalysed by bifunctional enzyme CysN/CysC: cysC.
3. 3'-Phosphoadenylyl sulfate <=> Sulfite. Reaction R02021.
4. Sulfite <=> Hydrogen sulfide. Hydrogen sulfide + 3 NADP+ + 3 H2O <=> Sulfite + 3 NADPH + 3 H+ (R00858, EC 1.8.1.2). Catalysed by sulfite reductase (NADPH) flavoprotein alpha-component: E8L99_16365, E8L99_17380; sulfite reductase (NADPH) hemoprotein beta-component: E8L99_06440.

Reaction sequence 70 (genes listed for only part of it)
1. Pyruvate <=> (R)-2-Methylmalate. Reaction R07399.
2. (R)-2-Methylmalate <=> 2-Methylmaleate. (R)-2-Methylmalate <=> 2-Methylmaleate + H2O (R03896, EC 4.2.1.35). Catalysed by 3-isopropylmalate/(R)-2-methylmalate dehydratase large subunit: leuC, E8L99_19870; 3-isopropylmalate/(R)-2-methylmalate dehydratase small subunit: leuD, E8L99_19865.
3. 2-Methylmaleate <=> D-erythro-3-Methylmalate. 2-Methylmaleate + H2O <=> D-erythro-3-Methylmalate (R03898, EC 4.2.1.35). Catalysed by 3-isopropylmalate/(R)-2-methylmalate dehydratase large subunit: leuC, E8L99_19870; 3-isopropylmalate/(R)-2-methylmalate dehydratase small subunit: leuD, E8L99_19865.
4. D-erythro-3-Methylmalate <=> 2-Oxobutanoate. 2-Oxobutanoate + CO2 + NADH + H+ <=> D-erythro-3-Methylmalate + NAD+ (R00994, EC 1.1.1.85). Catalysed by 3-isopropylmalate dehydrogenase: leuB.

Reaction sequence 71 (genes listed for only part of it)
1. Betaine <=> N,N-Dimethylglycine. Reaction R13016.
2. N,N-Dimethylglycine <=> Sarcosine. Reaction R01564 or R01565 or R13028.
3. Sarcosine <=> Glycine. Sarcosine + H2O + Oxygen <=> Glycine + Formaldehyde + Hydrogen peroxide (R00610, EC 1.5.3.1). Catalysed by sarcosine oxidase: solA (E8L99_13940).
4. Glycine <=> L-Serine. Reaction R00945 (E8L99_14280), as in step 1 of reaction sequence 22.
5. L-Serine <=> Pyruvate. L-Serine <=> Pyruvate + Ammonia (R00220, EC 4.3.1.19). Catalysed by threonine dehydratase: E8L99_05100, E8L99_14225, E8L99_21320.

Reaction sequence 72 (genes listed for only part of it)
1. Hydroxyproline <=> cis-4-Hydroxy-D-proline (R03296, EC 5.1.1.8). Catalysed by 4-hydroxyproline epimerase: E8L99_00890.
2. cis-4-Hydroxy-D-proline <=> 1-Pyrroline-4-hydroxy-2-carboxylate. Reaction R11428.
3. 1-Pyrroline-4-hydroxy-2-carboxylate <=> 2,5-Dioxopentanoate. 1-Pyrroline-4-hydroxy-2-carboxylate + H2O <=> 2,5-Dioxopentanoate + Ammonia (R02280, EC 3.5.4.22). Catalysed by 1-pyrroline-4-hydroxy-2-carboxylate deaminase: E8L99_00850.

This pathway is Metabolic pathways - Phreatobacter aquaticus.
KEGG pathway paqt01100
